CYSTEINE METABOLISM in an organism or community that the file does not name
Subsystem of R_reduced_model_CF_ZeLa_P4_Bio145 (LewisLabUCSD/iCHO3K), a genome-scale metabolic model of an organism or community that the file does not name. It holds 4 reactions and 4 genes.

1. Dopamine-O-Quinone Cysteine Addition
   l-cysteine + l-dopaquinone => 5-s-cysteinyldopamine  (cytosol)

2. L-serine ammonia-lyase
   l-serine => ammonium + pyruvate  (cytosol)
   Genes: Sdsl or Sds

3. L-Cysteine L-homocysteine-lyase (deaminating)
   h2o + l-cysteine <=> proton + ammonium + pyruvate + hydrosulfide  (cytosol)
   Genes: Cth

4. 3-mercaptopyruvate sulfurtransferase
   proton + sulfite + mercaptopyruvate => pyruvate + hydroxidodioxidosulfidosulfate(1-)  (cytosol)
   Genes: Mpst

Genes: Sdsl, Sds, Cth, Mpst